Cardiolipin Biosynthesis CL(i-14:0/a-13:0/a-13:0/a-13:0)[rac] (SMP0358220)

Organism: Homo sapiens
Category: Metabolite Pathway / Metabolic

Summary
Cardiolipin (CL) is an important component of the inner mitochondrial membrane where it constitutes about 20% of the total lipid composition. It is essential for the optimal function of numerous enzymes that are involved in mitochondrial energy metabolism (Wikipedia). Cardiolipin biosynthesis occurs mainly in the mitochondria, but there also exists an alternative synthesis route for CDP-diacylglycerol that takes place in the endoplasmic reticulum. This second route may supplement this pathway. All membrane-localized enzymes are coloured dark green in the image. First, dihydroxyacetone phosphate (or glycerone phosphate) from glycolysis is used by the cytosolic enzyme glycerol-3-phosphate dehydrogenase [NAD(+)] to synthesize sn-glycerol 3-phosphate. Second, the mitochondrial outer membrane enzyme glycerol-3-phosphate acyltransferase esterifies an acyl-group to the sn-1 position of sn-glycerol 3-phosphate to form 1-acyl-sn-glycerol 3-phosphate (lysophosphatidic acid or LPA). Third, the enzyme 1-acyl-sn-glycerol-3-phosphate acyltransferase converts LPA into phosphatidic acid (PA or 1,2-diacyl-sn-glycerol 3-phosphate) by esterifying an acyl-group to the sn-2 position of the glycerol backbone. PA is then transferred to the inner mitochondrial membrane to continue cardiolipin synthesis. Fourth, magnesium-dependent phosphatidate cytidylyltransferase catalyzes the conversion of PA into CDP-diacylglycerol. Fifth, CDP-diacylglycerol--glycerol-3-phosphate 3-phosphatidyltransferase synthesizes phosphatidylglycerophosphate (PGP). Sixth, phosphatidylglycerophosphatase and protein-tyrosine phosphatase dephosphorylates PGP to form phosphatidylglycerol (PG). Last, cardiolipin synthase catalyzes the synthesis of cardiolipin by transferring a phosphatidyl group from a second CDP-diacylglycerol to PG. It requires a divalent metal cation cofactor.

Reactions among these elements
1. Dihydroxyacetone phosphate + NADH => Glycerol 3-phosphate + NAD; catalysed by Glycerol-3-phosphate dehydrogenase [NAD(+)], cytoplasmic (GPD1)
2. Isotetradecanoyl-CoA + Glycerol 3-phosphate => Coenzyme A + LysoPA(i-14:0/0:0); catalysed by Glycerol-3-phosphate acyltransferase (GPAM)
3. LysoPA(i-14:0/0:0) + Anteisotridecanoyl-CoA => PA(i-14:0/a-13:0) + Coenzyme A; catalysed by 1-Acyl-sn-glycerol-3-phosphate acyltransferase epsilon (AGPAT5)
4. Cytidine triphosphate + PA(i-14:0/a-13:0) => Pyrophosphate + CDP-DG(i-14:0/a-13:0); catalysed by Phosphatidate cytidylyltransferase 2 (CDS2)
5. CDP-DG(i-14:0/a-13:0) + Glycerol 3-phosphate => PGP(i-14:0/a-13:0) + Cytidine monophosphate; catalysed by CDP-diacylglycerol--glycerol-3-phosphate 3-phosphatidyltransferase, mitochondrial (PGS1)

Proteins
Glycerol-3-phosphate dehydrogenase [NAD(+)], cytoplasmic (GPD1, P21695); 1-Acyl-sn-glycerol-3-phosphate acyltransferase epsilon (AGPAT5, Q9NUQ2); Phosphatidate cytidylyltransferase 2 (CDS2, O95674); CDP-diacylglycerol--glycerol-3-phosphate 3-phosphatidyltransferase, mitochondrial (PGS1, Q32NB8); Phosphatidylglycerophosphatase and protein-tyrosine phosphatase 1 (PTPMT1, Q8WUK0); Cardiolipin synthase (CRLS1, Q9UJA2); Glycerol-3-phosphate acyltransferase

Genes in the diagram
GPAM

Metabolites
Anteisotridecanoyl-CoA; CDP-DG(a-13:0/a-13:0); CDP-DG(i-14:0/a-13:0); Coenzyme A; Cytidine monophosphate; Cytidine triphosphate; Dihydroxyacetone phosphate; Glycerol 3-phosphate; Hydrogen Ion; Isotetradecanoyl-CoA; LysoPA(i-14:0/0:0); NAD; NADH; PA(i-14:0/a-13:0); PG(16:0/16:0); PGP(i-14:0/a-13:0); Phosphate; Pyrophosphate; Water

References
PMID 16678169, PMID 21173190, PMID 22409430, PMID 18238778, PMID 24549054, PMID 7772607, PMID 14702039, PMID 17974005